Thiamine metabolism in Actinomyces naeslundii str Howell 279
Subsystem of AGORA2 Actinomyces naeslundii str Howell 279, a genome-scale metabolic model of Actinomyces naeslundii str Howell 279, version 2.01. It holds 8 reactions and 11 genes.

- ATP + L-cysteine + 1-deoxy-D-xylulose 5-phosphate + L-tyrosine -> 4-Hydroxy-benzyl alcohol + 4-Methyl-5-(2-phosphoethyl)-thiazole + L-alanine + AMP + CO2 + H2O + H+ + Diphosphate in the cytosol. thiazole phosphate synthesis, encoded by g.24325.CDS.217 and unknown genes and g.24325.CDS.783 and unknown genes. MetaNetX MNXR69971.
- 2-Methyl-4-amino-5-hydroxymethylpyrimidine diphosphate + 4-Methyl-5-(2-phosphoethyl)-thiazole + H+ -> Diphosphate + Thiamin monophosphate in the cytosol. thiamine-phosphate diphosphorylase (EC 2.5.1.3), encoded by g.24325.CDS.77. MetaNetX MNXR55960.
- ATP + Thiamin monophosphate -> ADP + Thiamine diphosphate in the cytosol. thiamine-phosphate kinase (EC 2.7.4.16), encoded by g.24325.CDS.2036 or g.24325.CDS.1090.
- 2-Methyl-4-amino-5-hydroxymethylpyrimidine diphosphate + 4-Methyl-5-[2-(phosphonooxy)ethyl]-1,3-thiazole-2-carboxylate + 2 H+ <-> CO2 + Diphosphate + Thiamin monophosphate in the cytosol. Thiamine-phosphate diphosphorylase, encoded by 1115803.3.440_5.peg.
- H2O + Thiamin -> 4-Amino-5-hydroxymethyl-2-methylpyrimidine + 4-Methyl-5-(2-hydroxyethyl)-thiazole + H+ in the cytosol. thiaminase (EC 3.5.99.2), encoded by g.24325.CDS.1756. MetaNetX MNXR5106.
- 4-Amino-5-hydroxymethyl-2-methylpyrimidine + ATP -> 4-Amino-2-methyl-5-phosphomethylpyrimidine + ADP + H+ in the cytosol. hydroxymethylpyrimidine kinase (ATP) (EC 2.7.1.49), encoded by g.24325.CDS.671 or g.24325.CDS.1320. MetaNetX MNXR2985.
- 4-Amino-2-methyl-5-phosphomethylpyrimidine + ATP -> 2-Methyl-4-amino-5-hydroxymethylpyrimidine diphosphate + ADP in the cytosol. phosphomethylpyrimidine kinase (EC 2.7.4.7), encoded by 1115803.3.439_18.peg. MetaNetX MNXR69768.
- 4-Methyl-5-(2-hydroxyethyl)-thiazole + ATP -> 4-Methyl-5-(2-phosphoethyl)-thiazole + ADP + H+ in the cytosol. hydroxyethylthiazole kinase (EC 2.7.1.50), encoded by g.24325.CDS.743. MetaNetX MNXR2946.

Genes: g.24325.CDS.743, g.24325.CDS.671, g.24325.CDS.1320, 1115803.3.439_18.peg, g.24325.CDS.217, g.24325.CDS.783, g.24325.CDS.1756, g.24325.CDS.2036, g.24325.CDS.1090, g.24325.CDS.77, 1115803.3.440_5.peg